One subsystem of Lactobacillus nagelii DSM 13675 (Tjmoutinho/Lactobacillus), a genome-scale metabolic model of Liquorilactobacillus nagelii DSM 13675: 13 reactions and 3 genes.
The model file names no subsystems; reactions are grouped by the subsystem or pathway that their identifiers have in BiGG, VMH, KEGG or MetaCyc, so a group may be only a fragment of its pathway.

- NAD + (S)-3-Hydroxyhexadecanoyl-CoA ⇌ NADH + H+ + 3-Oxopalmitoyl-CoA in the cytosol. (S)-3-Hydroxyhexadecanoyl-CoA:NAD+ oxidoreductase (EC 1.1.1.211, 1.1.1.35), encoded by (1122150_._3_._peg_._591 or 1122150_._3_._peg_._592) or (1122150_._3_._peg_._591 or 1122150_._3_._peg_._592).
- Acetyl-CoA + Myristoyl-CoA ⇌ CoA + 3-Oxopalmitoyl-CoA in the cytosol. myristoyl-CoA:acetylCoA C-myristoyltransferase (EC 2.3.1.155, 2.3.1.16), encoded by 1122150_._3_._peg_._675.
- Acetyl-CoA + Hexanoyl-CoA ⇌ CoA + 3-Oxooctanoyl-CoA in the cytosol. Hexanoyl-CoA:acetyl-CoA C-acyltransferase (EC 2.3.1.16), encoded by 1122150_._3_._peg_._675.
- NAD + (S)-Hydroxyoctanoyl-CoA ⇌ NADH + H+ + 3-Oxooctanoyl-CoA in the cytosol. (S)-Hydroxyoctanoyl-CoA:NAD+ oxidoreductase (EC 1.1.1.211, 1.1.1.35), encoded by (1122150_._3_._peg_._591 or 1122150_._3_._peg_._592) or (1122150_._3_._peg_._591 or 1122150_._3_._peg_._592).
- NAD + (S)-3-Hydroxytetradecanoyl-CoA ⇌ NADH + H+ + 3-Oxotetradecanoyl-CoA in the cytosol. (S)-3-Hydroxytetradecanoyl-CoA:NAD+ oxidoreductase (EC 1.1.1.211, 1.1.1.35), encoded by (1122150_._3_._peg_._591 or 1122150_._3_._peg_._592) or (1122150_._3_._peg_._591 or 1122150_._3_._peg_._592).
- Acetyl-CoA + Lauroyl-CoA ⇌ CoA + 3-Oxotetradecanoyl-CoA in the cytosol. Lauroyl-CoA:acetyl-CoA C-acyltransferase (EC 2.3.1.16), encoded by 1122150_._3_._peg_._675.
- NAD + (S)-Hydroxydecanoyl-CoA ⇌ NADH + H+ + 3-Oxodecanoyl-CoA in the cytosol. (S)-Hydroxydecanoyl-CoA:NAD+ oxidoreductase (EC 1.1.1.211, 1.1.1.35), encoded by (1122150_._3_._peg_._591 or 1122150_._3_._peg_._592) or (1122150_._3_._peg_._591 or 1122150_._3_._peg_._592).
- Acetyl-CoA + Octanoyl-CoA ⇌ CoA + 3-Oxodecanoyl-CoA in the cytosol. Octanoyl-CoA:acetyl-CoA C-acyltransferase (EC 2.3.1.16), encoded by 1122150_._3_._peg_._675.
- Acetyl-CoA + Decanoyl-CoA ⇌ CoA + 3-Oxododecanoyl-CoA in the cytosol. Decanoyl-CoA:acetyl-CoA C-acyltransferase (EC 2.3.1.16), encoded by 1122150_._3_._peg_._675.
- NAD + (S)-3-Hydroxydodecanoyl-CoA ⇌ NADH + H+ + 3-Oxododecanoyl-CoA in the cytosol. (S)-3-Hydroxydodecanoyl-CoA:NAD+ oxidoreductase (EC 1.1.1.211, 1.1.1.35), encoded by (1122150_._3_._peg_._591 or 1122150_._3_._peg_._592) or (1122150_._3_._peg_._591 or 1122150_._3_._peg_._592).
- NAD + (S)-3-Hydroxyacyl-CoA ⇌ NADH + H+ + 3-Oxoacyl-CoA in the cytosol. (3S)-3-Hydroxyacyl-CoA:NAD+ oxidoreductase (EC 1.1.1.-, 1.1.1.211, 1.1.1.35), encoded by 1122150_._3_._peg_._591 or 1122150_._3_._peg_._592.
- NAD + (S)-Hydroxyhexanoyl-CoA ⇌ NADH + H+ + 3-Oxohexanoyl-CoA in the cytosol. (S)-Hydroxyhexanoyl-CoA:NAD+ oxidoreductase (EC 1.1.1.211, 1.1.1.35), encoded by (1122150_._3_._peg_._591 or 1122150_._3_._peg_._592) or (1122150_._3_._peg_._591 or 1122150_._3_._peg_._592).
- Acetyl-CoA + Butyryl-CoA ⇌ CoA + 3-Oxohexanoyl-CoA in the cytosol. butanoyl-CoA:acetyl-CoA C-butanoyltransferase (EC 2.3.1.16, 2.3.1.9), encoded by 1122150_._3_._peg_._675 or 1122150_._3_._peg_._675.

Subsystem: Fatty acid elongation